Metabolic pathways - Pseudomonas aeruginosa NCGM 1900 (part 3 of 10)
KEGG pathway paeb01100
Organism: Pseudomonas aeruginosa NCGM 1900 (Prokaryotes > Bacteria > other Gammaproteobacteria > Pseudomonas)
The steps and any description are KEGG's general ones. This genome's genes are matched to them by orthology.

## Ubiquinone biosynthesis, prokaryotes, chorismate (+ polyprenyl-PP) => ubiquinol (module M00117, complete in this genome)
(7) 2-Methoxy-6-all-trans-polyprenyl-1,4-benzoquinol <=> 5-Methoxy-2-methyl-3-(all-trans-polyprenyl)benzene-1,4-diol. S-Adenosyl-L-methionine + 2-Methoxy-6-all-trans-polyprenyl-1,4-benzoquinol <=> S-Adenosyl-L-homocysteine + 5-Methoxy-2-methyl-3-(all-trans-polyprenyl)benzene-1,4-diol (R09737, EC 2.1.1.201). Catalysed by demethylmenaquinone methyltransferase / 2-methoxy-6-polyprenyl-1,4-benzoquinol methylase: ubiE (NCGM1900_5819).
(8) 5-Methoxy-2-methyl-3-(all-trans-polyprenyl)benzene-1,4-diol <=> 3-Demethylubiquinol. 5-Methoxy-2-methyl-3-(all-trans-polyprenyl)benzene-1,4-diol + Reduced acceptor + Oxygen <=> 3-Demethylubiquinol + Acceptor + H2O (R12067, EC 1.14.99.60). Catalysed by 3-demethoxyubiquinol 3-hydroxylase: NCGM1900_0655.
(9) 3-Demethylubiquinol <=> Ubiquinol. S-Adenosyl-L-methionine + 3-Demethylubiquinol <=> S-Adenosyl-L-homocysteine + Ubiquinol (R12657, EC 2.1.1.64). Catalysed by 2-polyprenyl-6-hydroxyphenyl methylase / 3-demethylubiquinone-9 3-methyltransferase: ubiG.

## Deoxyribonucleotide biosynthesis, ADP/GDP/CDP/UDP => dATP/dGTP/dCTP/dUTP (module M00053, complete in this genome)
(1) ADP <=> dADP. dADP + Thioredoxin disulfide + H2O <=> Thioredoxin + ADP (R02017, EC 1.17.4.1). Catalysed by ribonucleoside-diphosphate reductase alpha chain: nrdA (NCGM1900_1438), NCGM1900_6356; ribonucleoside-diphosphate reductase beta chain: nrdB (NCGM1900_1439).
(2) dADP <=> dATP. ATP + dADP <=> ADP + dATP (R01137, EC 2.7.4.6). Catalysed by nucleoside-diphosphate kinase: ndk (NCGM1900_1170).
(3) New starting compound: GDP <=> dGDP. dGDP + Thioredoxin disulfide + H2O <=> GDP + Thioredoxin (R02019, EC 1.17.4.1). Catalysed by ribonucleoside-diphosphate reductase alpha chain: nrdA, NCGM1900_6356; ribonucleoside-diphosphate reductase beta chain: nrdB.
(4) dGDP <=> dGTP. ATP + dGDP <=> ADP + dGTP (R01857, EC 2.7.4.6). Catalysed by nucleoside-diphosphate kinase: ndk.
(5) New starting compound: CDP <=> dCDP. dCDP + Thioredoxin disulfide + H2O <=> Thioredoxin + CDP (R02024, EC 1.17.4.1). Catalysed by ribonucleoside-diphosphate reductase alpha chain: nrdA, NCGM1900_6356; ribonucleoside-diphosphate reductase beta chain: nrdB.
(6) dCDP <=> dCTP. ATP + dCDP <=> ADP + dCTP (R02326, EC 2.7.4.6). Catalysed by nucleoside-diphosphate kinase: ndk.
(7) New starting compound: UDP <=> dUDP. dUDP + Thioredoxin disulfide + H2O <=> Thioredoxin + UDP (R02018, EC 1.17.4.1). Catalysed by ribonucleoside-diphosphate reductase alpha chain: nrdA, NCGM1900_6356; ribonucleoside-diphosphate reductase beta chain: nrdB.
(8) dUDP <=> dUTP. ATP + dUDP <=> ADP + dUTP (R02331, EC 2.7.4.6). Catalysed by nucleoside-diphosphate kinase: ndk.

## Gluconeogenesis, oxaloacetate => fructose-6P (module M00003, complete in this genome)
(1) Oxaloacetate <=> Phosphoenolpyruvate. ATP + Oxaloacetate <=> ADP + Phosphoenolpyruvate + CO2 (R00341, EC 4.1.1.49). Catalysed by phosphoenolpyruvate carboxykinase (ATP): pckA (NCGM1900_5987).
(2) Phosphoenolpyruvate <=> 2-Phospho-D-glycerate. 2-Phospho-D-glycerate <=> Phosphoenolpyruvate + H2O (R00658, EC 4.2.1.11). Catalysed by enolase 1/2/3: eno (NCGM1900_2641).
(3) 2-Phospho-D-glycerate <=> 3-Phospho-D-glycerate (R01518, EC 5.4.2.12). Catalysed by 2,3-bisphosphoglycerate-independent phosphoglycerate mutase: pgm (NCGM1900_5889).
(4) 3-Phospho-D-glycerate <=> 3-Phospho-D-glyceroyl phosphate. ATP + 3-Phospho-D-glycerate <=> ADP + 3-Phospho-D-glyceroyl phosphate (R01512, EC 2.7.2.3). Catalysed by phosphoglycerate kinase: pgk (NCGM1900_0565).
(5) 3-Phospho-D-glyceroyl phosphate <=> D-Glyceraldehyde 3-phosphate. D-Glyceraldehyde 3-phosphate + Orthophosphate + NAD+ <=> 3-Phospho-D-glyceroyl phosphate + NADH + H+ (R01061, EC 1.2.1.12). Catalysed by glyceraldehyde 3-phosphate dehydrogenase (phosphorylating): gapA (NCGM1900_3104), gapA (NCGM1900_3304).
(6) D-Glyceraldehyde 3-phosphate <=> Glycerone phosphate (R01015, EC 5.3.1.1). Catalysed by triosephosphate isomerase (TIM): tpiA (NCGM1900_5481).
(7) Glycerone phosphate + D-Glyceraldehyde 3-phosphate <=> D-Fructose 1,6-bisphosphate. D-Fructose 1,6-bisphosphate <=> Glycerone phosphate + D-Glyceraldehyde 3-phosphate (R01068, EC 4.1.2.13). Catalysed by fructose-bisphosphate aldolase, class II: fda (NCGM1900_0568).
(8) D-Fructose 1,6-bisphosphate <=> D-Fructose 6-phosphate. D-Fructose 1,6-bisphosphate + H2O <=> D-Fructose 6-phosphate + Orthophosphate (R00762, EC 3.1.3.11). Catalysed by fructose-1,6-bisphosphatase I: fbp (NCGM1900_5867).

## Benzoate degradation, benzoate => catechol / methylbenzoate => methylcatechol (module M00551, complete in this genome)
(1) Benzoate <=> (1R,6S)-1,6-Dihydroxycyclohexa-2,4-diene-1-carboxylate. Benzoate + NADH + H+ + Oxygen <=> (1R,6S)-1,6-Dihydroxycyclohexa-2,4-diene-1-carboxylate + NAD+ (R05621, EC 1.14.12.10). Catalysed by benzoate/toluate 1,2-dioxygenase subunit alpha: xylX (NCGM1900_4009); benzoate/toluate 1,2-dioxygenase subunit beta: xylY (NCGM1900_4010); benzoate/toluate 1,2-dioxygenase reductase component: xylZ (NCGM1900_4011).
(2) (1R,6S)-1,6-Dihydroxycyclohexa-2,4-diene-1-carboxylate <=> Catechol. (1R,6S)-1,6-Dihydroxycyclohexa-2,4-diene-1-carboxylate + NAD+ <=> Catechol + NADH + CO2 + H+ (R00813, EC 1.3.1.25). Catalysed by dihydroxycyclohexadiene carboxylate dehydrogenase: benD (NCGM1900_4012).
(3) New starting compound: Toluate <=> cis-1,2-Dihydroxy-4-methylcyclohexa-3,5-diene-1-carboxylate. Toluate + Oxygen + NADH + H+ <=> cis-1,2-Dihydroxy-4-methylcyclohexa-3,5-diene-1-carboxylate + NAD+ (R05290, EC 1.14.12.-). Catalysed by benzoate/toluate 1,2-dioxygenase subunit alpha: xylX; benzoate/toluate 1,2-dioxygenase subunit beta: xylY; benzoate/toluate 1,2-dioxygenase reductase component: xylZ.
(4) cis-1,2-Dihydroxy-4-methylcyclohexa-3,5-diene-1-carboxylate <=> 4-Methylcatechol. cis-1,2-Dihydroxy-4-methylcyclohexa-3,5-diene-1-carboxylate + NAD+ <=> 4-Methylcatechol + CO2 + NADH + H+ (R05292, EC 1.3.1.67). Catalysed by dihydroxycyclohexadiene carboxylate dehydrogenase: benD.
(5) New starting compound: o-Toluate <=> 1,2-Dihydroxy-6-methylcyclohexa-3,5-dienecarboxylate. o-Toluate + Oxygen + NADH + H+ <=> 1,2-Dihydroxy-6-methylcyclohexa-3,5-dienecarboxylate + NAD+ (R05428, EC 1.14.12.-). Catalysed by benzoate/toluate 1,2-dioxygenase subunit alpha: xylX; benzoate/toluate 1,2-dioxygenase subunit beta: xylY; benzoate/toluate 1,2-dioxygenase reductase component: xylZ.
(6) 1,2-Dihydroxy-6-methylcyclohexa-3,5-dienecarboxylate <=> 2,3-Dihydroxytoluene. 1,2-Dihydroxy-6-methylcyclohexa-3,5-dienecarboxylate + NAD+ <=> 2,3-Dihydroxytoluene + NADH + CO2 + H+ (R05314, EC 1.3.1.68). Catalysed by dihydroxycyclohexadiene carboxylate dehydrogenase: benD.
(7) New starting compound: m-Methylbenzoate <=> 1,6-Dihydroxy-5-methylcyclohexa-2,4-dienecarboxylate. m-Methylbenzoate + NADH + Oxygen + H+ <=> 1,6-Dihydroxy-5-methylcyclohexa-2,4-dienecarboxylate + NAD+ (R05665, EC 1.14.12.-). Catalysed by benzoate/toluate 1,2-dioxygenase subunit alpha: xylX; benzoate/toluate 1,2-dioxygenase subunit beta: xylY; benzoate/toluate 1,2-dioxygenase reductase component: xylZ.
(8) 1,6-Dihydroxy-5-methylcyclohexa-2,4-dienecarboxylate <=> 2,3-Dihydroxytoluene. 1,6-Dihydroxy-5-methylcyclohexa-2,4-dienecarboxylate + NAD+ <=> 2,3-Dihydroxytoluene + CO2 + NADH + H+ (R05309, EC 1.3.1.-). Catalysed by dihydroxycyclohexadiene carboxylate dehydrogenase: benD.

## Siroheme biosynthesis, glutamyl-tRNA => siroheme (module M00846, complete in this genome)
(1) L-Glutamyl-tRNA(Glu) <=> (S)-4-Amino-5-oxopentanoate. Reaction R04109 (hemA), as in step 2 of module M00121.
(2) (S)-4-Amino-5-oxopentanoate <=> 5-Aminolevulinate. Reaction R02272 (NCGM1900_0872, hemL, NCGM1900_6382), as in step 3 of module M00121.
(3) 5-Aminolevulinate <=> Porphobilinogen. Reaction R00036 (hemB), as in step 4 of module M00121.
(4) Porphobilinogen <=> Hydroxymethylbilane. Reaction R00084 (hemC), as in step 5 of module M00121.
(5) Hydroxymethylbilane <=> Uroporphyrinogen III. Reaction R03165 (hemD), as in step 6 of module M00121.
(6) Uroporphyrinogen III <=> Precorrin 2. 2 S-Adenosyl-L-methionine + Uroporphyrinogen III <=> 2 S-Adenosyl-L-homocysteine + Precorrin 2 (R03194, EC 2.1.1.107). Catalysed by uroporphyrin-III C-methyltransferase / precorrin-2 dehydrogenase / sirohydrochlorin ferrochelatase: cysG (NCGM1900_3903); uroporphyrin-III C-methyltransferase: nirE (NCGM1900_0522), cobA (NCGM1900_4785); uroporphyrin-III C-methyltransferase: hemX (NCGM1900_6057).
(7) Precorrin 2 <=> Sirohydrochlorin. Precorrin 2 + NAD+ <=> Sirohydrochlorin + NADH + H+ (R03947, EC 1.3.1.76). Catalysed by uroporphyrin-III C-methyltransferase / precorrin-2 dehydrogenase / sirohydrochlorin ferrochelatase: cysG.
(8) Sirohydrochlorin <=> Siroheme. Siroheme + 2 H+ <=> Fe2+ + Sirohydrochlorin (R02864, EC 4.99.1.4). Catalysed by uroporphyrin-III C-methyltransferase / precorrin-2 dehydrogenase / sirohydrochlorin ferrochelatase: cysG.

## Pyocyanine biosynthesis, chorismate => pyocyanine (module M00835, complete in this genome)
(1) Chorismate <=> 2-Amino-2-deoxyisochorismate. 2-Amino-2-deoxyisochorismate + L-Glutamate <=> Chorismate + L-Glutamine (R08956, EC 2.6.1.86). Catalysed by 2-amino-4-deoxychorismate synthase: phzE2 (NCGM1900_0745), phzE2 (NCGM1900_4586).
(2) 2-Amino-2-deoxyisochorismate <=> (5S,6S)-6-Amino-5-hydroxycyclohexa-1,3-diene-1-carboxylate. 2-Amino-2-deoxyisochorismate + H2O <=> (5S,6S)-6-Amino-5-hydroxycyclohexa-1,3-diene-1-carboxylate + Pyruvate (R11463, EC 3.3.2.15). Catalysed by trans-2,3-dihydro-3-hydroxyanthranilic acid synthase: NCGM1900_4587.
(3) (5S,6S)-6-Amino-5-hydroxycyclohexa-1,3-diene-1-carboxylate <=> (1R,6S)-6-Amino-5-oxocyclohex-2-ene-1-carboxylate (R09707, EC 5.3.3.17). Catalysed by trans-2,3-dihydro-3-hydroxyanthranilate isomerase: phzF2 (NCGM1900_0744), phzF2 (NCGM1900_4585).
(4) (1R,6S)-6-Amino-5-oxocyclohex-2-ene-1-carboxylate <=> (1R,5aS,6R)-4a-Hydroxy-1,4,4a,5,5a,6,9,10a-octahydrophenazine-1,6-dicarboxylate. 2 (1R,6S)-6-Amino-5-oxocyclohex-2-ene-1-carboxylate <=> (1R,5aS,6R)-4a-Hydroxy-1,4,4a,5,5a,6,9,10a-octahydrophenazine-1,6-dicarboxylate + H2O (R11568). Catalysed by phenazine biosynthesis protein: phzB2 (NCGM1900_0747), phzA1 (NCGM1900_0748), phzB2 (NCGM1900_4589), phzA2 (NCGM1900_4590).
(5) (1R,5aS,6R)-4a-Hydroxy-1,4,4a,5,5a,6,9,10a-octahydrophenazine-1,6-dicarboxylate <=> (1R,6R)-1,4,5,5a,6,9-Hexahydrophenazine-1,6-dicarboxylate. (1R,5aS,6R)-4a-Hydroxy-1,4,4a,5,5a,6,9,10a-octahydrophenazine-1,6-dicarboxylate <=> (1R,6R)-1,4,5,5a,6,9-Hexahydrophenazine-1,6-dicarboxylate + H2O (R11569). Catalysed by phenazine biosynthesis protein: phzB2, phzA1, phzA2.
(6) (1R,6R)-1,4,5,5a,6,9-Hexahydrophenazine-1,6-dicarboxylate <=> (1R,10aS)-1,4,10,10a-Tetrahydrophenazine-1-carboxylate. (1R,6R)-1,4,5,5a,6,9-Hexahydrophenazine-1,6-dicarboxylate + Oxygen <=> (1R,10aS)-1,4,10,10a-Tetrahydrophenazine-1-carboxylate + Hydrogen peroxide + CO2 (R11570). Non-enzymatic.
(7) (1R,10aS)-1,4,10,10a-Tetrahydrophenazine-1-carboxylate <=> (10aS)-10,10a-Dihydrophenazine-1-carboxylate. (1R,10aS)-1,4,10,10a-Tetrahydrophenazine-1-carboxylate + Oxygen <=> (10aS)-10,10a-Dihydrophenazine-1-carboxylate + Hydrogen peroxide (R11491, EC 1.10.3.16). Catalysed by dihydrophenazinedicarboxylate synthase: phzG1 (NCGM1900_0743), phzG1 (NCGM1900_4584).
(8) (10aS)-10,10a-Dihydrophenazine-1-carboxylate <=> 5,10-Dihydrophenazine-1-carboxylate (R11576). Non-enzymatic.
(9) 5,10-Dihydrophenazine-1-carboxylate <=> Phenazine-1-carboxylate. 5,10-Dihydrophenazine-1-carboxylate + Oxygen <=> Phenazine-1-carboxylate + Hydrogen peroxide (R11577). Non-enzymatic.
(10) Phenazine-1-carboxylate <=> 5-Methylphenazine-1-carboxylate. S-Adenosyl-L-methionine + Phenazine-1-carboxylate + H+ <=> S-Adenosyl-L-homocysteine + 5-Methylphenazine-1-carboxylate (R11533, EC 2.1.1.327). Catalysed by phenazine-1-carboxylate N-methyltransferase: phzM (NCGM1900_0750).
(11) 5-Methylphenazine-1-carboxylate <=> Pyocyanine. 5-Methylphenazine-1-carboxylate + NADH + Oxygen <=> Pyocyanine + NAD+ + CO2 + H2O (R11346, EC 1.14.13.218). Catalysed by 5-methylphenazine-1-carboxylate 1-monooxygenase: phzS (NCGM1900_0742).

## PreQ1 biosynthesis, GTP => 7-Aminomethyl-7-deazaguanine (module M00988, complete in this genome)
(1) GTP <=> Formamidopyrimidine nucleoside triphosphate. Reaction R00428 (folE1, folE, NCGM1900_6399), as in step 1 of module M00126.
(2) Formamidopyrimidine nucleoside triphosphate <=> 2,5-Diaminopyrimidine nucleoside triphosphate. Reaction R05046 (folE1, folE, NCGM1900_6399), as in step 2 of module M00126.
(3) 2,5-Diaminopyrimidine nucleoside triphosphate <=> 2,5-Diamino-6-(5'-triphosphoryl-3',4'-trihydroxy-2'-oxopentyl)-amino-4-oxopyrimidine. Reaction R05048 (folE1, folE, NCGM1900_6399), as in step 3 of module M00126.
(4) 2,5-Diamino-6-(5'-triphosphoryl-3',4'-trihydroxy-2'-oxopentyl)-amino-4-oxopyrimidine <=> 7,8-Dihydroneopterin 3'-triphosphate. Reaction R04639 (folE1, folE, NCGM1900_6399), as in step 4 of module M00126.
(5) 7,8-Dihydroneopterin 3'-triphosphate <=> 6-Carboxy-5,6,7,8-tetrahydropterin. 7,8-Dihydroneopterin 3'-triphosphate + H2O <=> 6-Carboxy-5,6,7,8-tetrahydropterin + Acetaldehyde + Triphosphate (R09959, EC 4.1.2.50). Catalysed by 6-pyruvoyltetrahydropterin/6-carboxytetrahydropterin synthase: ptpS (NCGM1900_3845).
(6) 6-Carboxy-5,6,7,8-tetrahydropterin <=> 7-Carboxy-7-carbaguanine. 6-Carboxy-5,6,7,8-tetrahydropterin <=> 7-Carboxy-7-carbaguanine + Ammonia (R10002, EC 4.3.99.3). Catalysed by 7-carboxy-7-deazaguanine synthase: NCGM1900_1740.
(7) 7-Carboxy-7-carbaguanine <=> 7-Cyano-7-carbaguanine. 2 ATP + Ammonia + 7-Carboxy-7-carbaguanine <=> 2 AMP + 2 Diphosphate + 7-Cyano-7-carbaguanine (R09978, EC 6.3.4.20). Catalysed by 7-cyano-7-deazaguanine synthase: NCGM1900_1739, NCGM1900_6098.
(8) 7-Cyano-7-carbaguanine <=> 7-Aminomethyl-7-carbaguanine. 7-Aminomethyl-7-carbaguanine + 2 NADP+ <=> 7-Cyano-7-carbaguanine + 2 NADPH + 2 H+ (R07605, EC 1.7.1.13). Catalysed by 7-cyano-7-deazaguanine reductase: queF (NCGM1900_3608).

## Methylcitrate cycle (module M00982, complete in this genome)
(1) Oxaloacetate + Propanoyl-CoA <=> 2-Methylcitrate. 2-Methylcitrate + CoA <=> Propanoyl-CoA + Oxaloacetate + H2O (R00931, EC 2.3.3.5). Catalysed by 2-methylcitrate synthase: prpC.
(2) 2-Methylcitrate <=> 2-Methyl-trans-aconitate. 2-Methylcitrate <=> 2-Methyl-trans-aconitate + H2O (R11263, EC 4.2.1.117). Catalysed by 2-methylcitrate dehydratase (2-methyl-trans-aconitate forming): NCGM1900_1982.
(3) 2-Methyl-trans-aconitate <=> (Z)-But-2-ene-1,2,3-tricarboxylate. Reaction R11264. No gene is listed for this step.
* Alternative to steps 2-3: 2-Methylcitrate <=> (Z)-But-2-ene-1,2,3-tricarboxylate. 2-Methylcitrate <=> (Z)-But-2-ene-1,2,3-tricarboxylate + H2O (R04424, EC 4.2.1.79). Catalysed by 2-methylcitrate dehydratase: prpD (NCGM1900_1984).
(4) (Z)-But-2-ene-1,2,3-tricarboxylate <=> (2S,3R)-3-Hydroxybutane-1,2,3-tricarboxylate. (2S,3R)-3-Hydroxybutane-1,2,3-tricarboxylate <=> (Z)-But-2-ene-1,2,3-tricarboxylate + H2O (R04425, EC 4.2.1.99). Catalysed by aconitate hydratase 2 / 2-methylisocitrate dehydratase: acnB; aconitate hydratase A / 2-methylisocitrate dehydratase: acnA.
(5) (2S,3R)-3-Hydroxybutane-1,2,3-tricarboxylate <=> Succinate. (2S,3R)-3-Hydroxybutane-1,2,3-tricarboxylate <=> Pyruvate + Succinate (R00409, EC 4.1.3.30). Catalysed by isocitrate/methylisocitrate lyase: aceA (NCGM1900_3879); methylisocitrate lyase: prpB (NCGM1900_1980).
(6) Succinate <=> Fumarate. Reaction R02164 (sdhA, sdhB, sdhC, sdhD), as in step 8 of module M00009.
(7) Fumarate <=> (S)-Malate. Reaction R01082 (fumA, fumC2, fumC), as in step 9 of module M00009.
(8) (S)-Malate <=> Oxaloacetate. Reaction R00361 (mqoB, mqoA), as in step 10 of module M00009.

## Shikimate pathway, phosphoenolpyruvate + erythrose-4P => chorismate (module M00022, complete in this genome)
(1) Phosphoenolpyruvate + D-Erythrose 4-phosphate <=> 2-Dehydro-3-deoxy-D-arabino-heptonate 7-phosphate. Phosphoenolpyruvate + D-Erythrose 4-phosphate + H2O <=> 2-Dehydro-3-deoxy-D-arabino-heptonate 7-phosphate + Orthophosphate (R01826, EC 2.5.1.54). Catalysed by 3-deoxy-7-phosphoheptulonate synthase: phzC2 (NCGM1900_0746), aroF (NCGM1900_3366), dhs (NCGM1900_3470), phzC2 (NCGM1900_4588), aroF-1 (NCGM1900_4815).
(2) 2-Dehydro-3-deoxy-D-arabino-heptonate 7-phosphate <=> 3-Dehydroquinate. 2-Dehydro-3-deoxy-D-arabino-heptonate 7-phosphate <=> 3-Dehydroquinate + Orthophosphate (R03083, EC 4.2.3.4). Catalysed by 3-dehydroquinate synthase: aroB (NCGM1900_5793).
(3) 3-Dehydroquinate <=> 3-Dehydroshikimate. 3-Dehydroquinate <=> 3-Dehydroshikimate + H2O (R03084, EC 4.2.1.10). Catalysed by 3-dehydroquinate dehydratase II: aroQ2 (NCGM1900_0236), aroQ1 (NCGM1900_5585).
(4) 3-Dehydroshikimate <=> Shikimate. Shikimate + NADP+ <=> 3-Dehydroshikimate + NADPH + H+ (R02413, EC 1.1.1.25). Catalysed by shikimate dehydrogenase: aroE (NCGM1900_0023).
(5) Shikimate <=> Shikimate 3-phosphate. ATP + Shikimate <=> ADP + Shikimate 3-phosphate (R02412, EC 2.7.1.71). Catalysed by shikimate kinase: aroK (NCGM1900_5794).
(6) Shikimate 3-phosphate <=> 5-O-(1-Carboxyvinyl)-3-phosphoshikimate. Phosphoenolpyruvate + Shikimate 3-phosphate <=> Orthophosphate + 5-O-(1-Carboxyvinyl)-3-phosphoshikimate (R03460, EC 2.5.1.19). Catalysed by cyclohexadieny/prephenate dehydrogenase / 3-phosphoshikimate 1-carboxyvinyltransferase: NCGM1900_3139.
(7) 5-O-(1-Carboxyvinyl)-3-phosphoshikimate <=> Chorismate. 5-O-(1-Carboxyvinyl)-3-phosphoshikimate <=> Chorismate + Orthophosphate (R01714, EC 4.2.3.5). Catalysed by chorismate synthase: aroC (NCGM1900_4886).

## Pyridoxal phosphate biosynthesis, erythrose-4P => pyridoxal-P (module M00124, complete in this genome)
(1) D-Erythrose 4-phosphate <=> 4-Phospho-D-erythronate. D-Erythrose 4-phosphate + NAD+ + H2O <=> 4-Phospho-D-erythronate + NADH + H+ (R01825, EC 1.2.1.72). Catalysed by D-erythrose 4-phosphate dehydrogenase: epd (NCGM1900_0564).
(2) 4-Phospho-D-erythronate <=> 2-Oxo-3-hydroxy-4-phosphobutanoate. 4-Phospho-D-erythronate + NAD+ <=> 2-Oxo-3-hydroxy-4-phosphobutanoate + NADH + H+ (R04210, EC 1.1.1.290). Catalysed by erythronate-4-phosphate dehydrogenase: pdxB (NCGM1900_5199).
(3) 2-Oxo-3-hydroxy-4-phosphobutanoate <=> O-Phospho-4-hydroxy-L-threonine. O-Phospho-4-hydroxy-L-threonine + 2-Oxoglutarate <=> 2-Oxo-3-hydroxy-4-phosphobutanoate + L-Glutamate (R05085, EC 2.6.1.52). Catalysed by phosphoserine aminotransferase: serC (NCGM1900_3136).
(4) O-Phospho-4-hydroxy-L-threonine <=> 2-Amino-3-oxo-4-phosphonooxybutyrate. O-Phospho-4-hydroxy-L-threonine + NAD+ <=> 2-Amino-3-oxo-4-phosphonooxybutyrate + NADH + H+ (R05681, EC 1.1.1.262). Catalysed by 4-hydroxythreonine-4-phosphate dehydrogenase: pdxA (NCGM1900_0609).
(5) 2-Amino-3-oxo-4-phosphonooxybutyrate <=> 3-Amino-2-oxopropyl phosphate. 2-Amino-3-oxo-4-phosphonooxybutyrate <=> 3-Amino-2-oxopropyl phosphate + CO2 (R07406, EC 1.1.1.262). Catalysed by 4-hydroxythreonine-4-phosphate dehydrogenase: pdxA.
(6) 3-Amino-2-oxopropyl phosphate <=> Pyridoxine phosphate. 3-Amino-2-oxopropyl phosphate + 1-Deoxy-D-xylulose 5-phosphate <=> Pyridoxine phosphate + Orthophosphate + 2 H2O (R05838, EC 2.6.99.2). Catalysed by pyridoxine 5-phosphate synthase: pdxJ (NCGM1900_2005).
(7) Pyridoxine phosphate <=> Pyridoxal phosphate. Pyridoxine phosphate + Oxygen <=> Hydrogen peroxide + Pyridoxal phosphate (R00278, EC 1.4.3.5). Catalysed by pyridoxamine 5'-phosphate oxidase: pdxH (NCGM1900_1560).

## Betaine degradation, bacteria, betaine => pyruvate (module M00975, complete in this genome)
(1) Betaine <=> N,N-Dimethylglycine. Betaine + NADH + H+ + Oxygen <=> N,N-Dimethylglycine + NAD+ + Formaldehyde + H2O (R13016, EC 1.14.13.251). Catalysed by glycine betaine monooxygenase A: NCGM1900_6261; glycine betaine monooxygenase B: NCGM1900_6262.
(2) N,N-Dimethylglycine <=> Sarcosine. N,N-Dimethylglycine + 2 Oxidized ferredoxin + H2O <=> Sarcosine + Formaldehyde + 2 Reduced ferredoxin + 2 H+ (R13028, EC 1.5.7.3). Catalysed by N,N-dimethylglycine/sarcosine dehydrogenase: NCGM1900_6249; N,N-dimethylglycine/sarcosine catabolism electron transfer flavoprotein subunit alpha: etfA-1 (NCGM1900_6251); N,N-dimethylglycine/sarcosine catabolism electron transfer flavoprotein subunit beta: etfB-1 (NCGM1900_6252).
(3) Sarcosine <=> Glycine. Sarcosine + H2O + Oxygen <=> Glycine + Formaldehyde + Hydrogen peroxide (R00610, EC 1.5.3.1). Catalysed by sarcosine oxidase, subunit alpha: soxA (NCGM1900_6269); sarcosine oxidase, subunit beta: soxB (NCGM1900_6267); sarcosine oxidase, subunit delta: soxD (NCGM1900_6268); sarcosine oxidase, subunit gamma: soxG (NCGM1900_6270). Alternatively: Sarcosine + Tetrahydrofolate + Oxygen <=> Glycine + 5,10-Methylenetetrahydrofolate + Hydrogen peroxide (R12967, EC 1.5.3.24). Catalysed by sarcosine oxidase, subunit alpha: soxA; sarcosine oxidase, subunit beta: soxB; sarcosine oxidase, subunit delta: soxD; sarcosine oxidase, subunit gamma: soxG. Alternatively: Sarcosine + 2 Oxidized ferredoxin + H2O <=> Glycine + Formaldehyde + 2 Reduced ferredoxin + 2 H+ (R13029, EC 1.5.7.3). Catalysed by N,N-dimethylglycine/sarcosine dehydrogenase: NCGM1900_6249; N,N-dimethylglycine/sarcosine catabolism electron transfer flavoprotein subunit alpha: etfA-1; N,N-dimethylglycine/sarcosine catabolism electron transfer flavoprotein subunit beta: etfB-1.
(4) Glycine <=> L-Serine. 5,10-Methylenetetrahydrofolate + Glycine + H2O <=> Tetrahydrofolate + L-Serine (R00945, EC 2.1.2.1). Catalysed by glycine hydroxymethyltransferase: glyA (NCGM1900_2444), glyA2 (NCGM1900_4084), glyA2 (NCGM1900_6266).
(5) L-Serine <=> Pyruvate. L-Serine <=> Pyruvate + Ammonia (R00220, EC 4.3.1.17, 4.3.1.19). Catalysed by L-serine dehydratase: sdaA (NCGM1900_4085), sdaB (NCGM1900_6231); threonine dehydratase: ilvA1 (NCGM1900_0332), NCGM1900_1875, ilvA2 (NCGM1900_5246).

## UDP-MurNAc biosynthesis, Fru-6P => UDP-MurNAc (module M00995, complete in this genome)
(1) D-Fructose 6-phosphate <=> D-Glucosamine 6-phosphate. L-Glutamine + D-Fructose 6-phosphate <=> L-Glutamate + D-Glucosamine 6-phosphate (R00768, EC 2.6.1.16). Catalysed by glutamine---fructose-6-phosphate transaminase (isomerizing): glmS (NCGM1900_1223), glmS (NCGM1900_6415).
(2) D-Glucosamine 6-phosphate <=> alpha-D-Glucosamine 1-phosphate. alpha-D-Glucosamine 1-phosphate <=> D-Glucosamine 6-phosphate (R02060, EC 5.4.2.10). Catalysed by phosphoglucosamine mutase: glmM (NCGM1900_5482).
(3) alpha-D-Glucosamine 1-phosphate <=> N-Acetyl-alpha-D-glucosamine 1-phosphate. Acetyl-CoA + alpha-D-Glucosamine 1-phosphate <=> CoA + N-Acetyl-alpha-D-glucosamine 1-phosphate (R05332, EC 2.3.1.157). Catalysed by bifunctional UDP-N-acetylglucosamine pyrophosphorylase / glucosamine-1-phosphate N-acetyltransferase: glmU (NCGM1900_6418).
(4) N-Acetyl-alpha-D-glucosamine 1-phosphate <=> UDP-N-acetyl-alpha-D-glucosamine. UTP + N-Acetyl-alpha-D-glucosamine 1-phosphate <=> Diphosphate + UDP-N-acetyl-alpha-D-glucosamine (R00416, EC 2.7.7.23). Catalysed by bifunctional UDP-N-acetylglucosamine pyrophosphorylase / glucosamine-1-phosphate N-acetyltransferase: glmU.
(5) UDP-N-acetyl-alpha-D-glucosamine <=> UDP-N-acetyl-3-(1-carboxyvinyl)-D-glucosamine. Phosphoenolpyruvate + UDP-N-acetyl-alpha-D-glucosamine <=> UDP-N-acetyl-3-(1-carboxyvinyl)-D-glucosamine + Orthophosphate (R00660, EC 2.5.1.7). Catalysed by UDP-N-acetylglucosamine 1-carboxyvinyltransferase: murA (NCGM1900_2281).
(6) UDP-N-acetyl-3-(1-carboxyvinyl)-D-glucosamine <=> UDP-N-acetylmuramate. UDP-N-acetylmuramate + NAD+ <=> UDP-N-acetyl-3-(1-carboxyvinyl)-D-glucosamine + NADH + H+ (R03191, EC 1.3.1.98). Catalysed by UDP-N-acetylmuramate dehydrogenase: murB (NCGM1900_3329). Alternatively: UDP-N-acetylmuramate + NADP+ <=> UDP-N-acetyl-3-(1-carboxyvinyl)-D-glucosamine + NADPH + H+ (R03192, EC 1.3.1.98). Catalysed by UDP-N-acetylmuramate dehydrogenase: murB.

## Tryptophan biosynthesis, chorismate => tryptophan (module M00023, complete in this genome)
(1) Chorismate <=> Anthranilate. Chorismate + Ammonia <=> Anthranilate + Pyruvate + H2O (R00985, EC 4.1.3.27). Catalysed by anthranilate synthase component I: trpE (NCGM1900_0625), phnA (NCGM1900_1667); anthranilate synthase component II: trpG (NCGM1900_0649), phnB (NCGM1900_1666). Alternatively: Chorismate + L-Glutamine <=> Anthranilate + Pyruvate + L-Glutamate (R00986, EC 4.1.3.27). Catalysed by anthranilate synthase component I: trpE, phnA; anthranilate synthase component II: trpG, phnB.
(2) Anthranilate <=> N-(5-Phospho-D-ribosyl)anthranilate. N-(5-Phospho-D-ribosyl)anthranilate + Diphosphate <=> Anthranilate + 5-Phospho-alpha-D-ribose 1-diphosphate (R01073, EC 2.4.2.18). Catalysed by anthranilate phosphoribosyltransferase: trpD (NCGM1900_0650).
(3) N-(5-Phospho-D-ribosyl)anthranilate <=> 1-(2-Carboxyphenylamino)-1-deoxy-D-ribulose 5-phosphate (R03509, EC 5.3.1.24). Catalysed by phosphoribosylanthranilate isomerase: trpF (NCGM1900_3186).
(4) 1-(2-Carboxyphenylamino)-1-deoxy-D-ribulose 5-phosphate <=> Indoleglycerol phosphate. 1-(2-Carboxyphenylamino)-1-deoxy-D-ribulose 5-phosphate <=> Indoleglycerol phosphate + CO2 + H2O (R03508, EC 4.1.1.48). Catalysed by indole-3-glycerol phosphate synthase: trpC (NCGM1900_0651).
(5) Indoleglycerol phosphate <=> L-Tryptophan. L-Serine + Indoleglycerol phosphate <=> L-Tryptophan + D-Glyceraldehyde 3-phosphate + H2O (R02722, EC 4.2.1.20). Catalysed by tryptophan synthase alpha chain: trpA (NCGM1900_0034); tryptophan synthase beta chain: trpB (NCGM1900_0035).

## Ornithine biosynthesis, glutamate => ornithine (module M00028, complete in this genome)
(1) L-Glutamate <=> N-Acetyl-L-glutamate. Acetyl-CoA + L-Glutamate <=> CoA + N-Acetyl-L-glutamate (R00259, EC 2.3.1.1). Catalysed by glutamate N-acetyltransferase / amino-acid N-acetyltransferase: argJ (NCGM1900_2231); amino-acid N-acetyltransferase: argA (NCGM1900_6000); N-acetylglutamate synthase: NCGM1900_2369.
(2) N-Acetyl-L-glutamate <=> N-Acetyl-L-glutamate 5-phosphate. ATP + N-Acetyl-L-glutamate <=> ADP + N-Acetyl-L-glutamate 5-phosphate (R02649, EC 2.7.2.8). Catalysed by acetylglutamate kinase: argB (NCGM1900_6166).
(3) N-Acetyl-L-glutamate 5-phosphate <=> N-Acetyl-L-glutamate 5-semialdehyde. N-Acetyl-L-glutamate 5-semialdehyde + Orthophosphate + NADP+ <=> N-Acetyl-L-glutamate 5-phosphate + NADPH + H+ (R03443, EC 1.2.1.38). Catalysed by N-acetyl-gamma-glutamyl-phosphate reductase: argC (NCGM1900_0662).
(4) N-Acetyl-L-glutamate 5-semialdehyde <=> N-Acetylornithine. N-Acetylornithine + 2-Oxoglutarate <=> N-Acetyl-L-glutamate 5-semialdehyde + L-Glutamate (R02283, EC 2.6.1.11). Catalysed by acetylornithine/N-succinyldiaminopimelate aminotransferase: argD.
(5) N-Acetylornithine <=> L-Ornithine. N-Acetylornithine + H2O <=> Acetate + L-Ornithine (R00669, EC 3.5.1.16). Catalysed by acetylornithine deacetylase: argE (NCGM1900_6002), NCGM1900_6241. Alternatively: N-Acetylornithine + L-Glutamate <=> L-Ornithine + N-Acetyl-L-glutamate (R02282, EC 2.3.1.35). Catalysed by glutamate N-acetyltransferase / amino-acid N-acetyltransferase: argJ.

## Pyrimidine degradation, uracil => beta-alanine, thymine => 3-aminoisobutanoate (module M00046, complete in this genome)
(1) Uracil <=> 5,6-Dihydrouracil. 5,6-Dihydrouracil + NAD+ <=> Uracil + NADH + H+ (R00977, EC 1.3.1.1). Catalysed by dihydropyrimidine dehydrogenase (NAD+) subunit PreT: gltX (NCGM1900_0450); dihydropyrimidine dehydrogenase (NAD+) subunit PreA: pydA (NCGM1900_0449).
(2) 5,6-Dihydrouracil <=> 3-Ureidopropionate. 5,6-Dihydrouracil + H2O <=> 3-Ureidopropionate (R02269, EC 3.5.2.2). Catalysed by dihydropyrimidinase: dhT (NCGM1900_0451).
(3) 3-Ureidopropionate <=> beta-Alanine. 3-Ureidopropionate + H2O <=> beta-Alanine + CO2 + Ammonia (R00905, EC 3.5.1.6). Catalysed by beta-ureidopropionase / N-carbamoyl-L-amino-acid hydrolase: amaB (NCGM1900_0454).
(4) New starting compound: Thymine <=> (R)-5,6-Dihydrothymine. (R)-5,6-Dihydrothymine + NAD+ <=> Thymine + NADH + H+ (R11026, EC 1.3.1.1). Catalysed by dihydropyrimidine dehydrogenase (NAD+) subunit PreT: gltX; dihydropyrimidine dehydrogenase (NAD+) subunit PreA: pydA.
(5) (R)-5,6-Dihydrothymine <=> (R)-3-Ureidoisobutyrate. (R)-5,6-Dihydrothymine + H2O <=> (R)-3-Ureidoisobutyrate (R03055, EC 3.5.2.2). Catalysed by dihydropyrimidinase: dhT.
(6) (R)-3-Ureidoisobutyrate <=> (R)-3-Amino-2-methylpropanoate. (R)-3-Ureidoisobutyrate + H2O <=> (R)-3-Amino-2-methylpropanoate + CO2 + Ammonia (R04666, EC 3.5.1.6). Catalysed by beta-ureidopropionase / N-carbamoyl-L-amino-acid hydrolase: amaB.

## Histidine degradation, histidine => N-formiminoglutamate => glutamate (module M00045, complete in this genome)
(1) L-Histidine <=> Urocanate. L-Histidine <=> Urocanate + Ammonia (R01168, EC 4.3.1.3). Catalysed by histidine ammonia-lyase: NCGM1900_5850, hutH (NCGM1900_5855).
(2) Urocanate <=> 4-Imidazolone-5-propanoate. 4-Imidazolone-5-propanoate <=> Urocanate + H2O (R02914, EC 4.2.1.49). Catalysed by urocanate hydratase: hutU (NCGM1900_5857).
(3) 4-Imidazolone-5-propanoate <=> N-Formimino-L-glutamate. 4-Imidazolone-5-propanoate + H2O <=> N-Formimino-L-glutamate (R02288, EC 3.5.2.7). Catalysed by imidazolonepropionase: hutI (NCGM1900_5849).
(4) N-Formimino-L-glutamate <=> N-Formyl-L-glutamate. N-Formimino-L-glutamate + H2O <=> N-Formyl-L-glutamate + Ammonia (R02286, EC 3.5.3.13). Catalysed by formimidoylglutamate deiminase: NCGM1900_5863.
(5) N-Formyl-L-glutamate <=> L-Glutamate. N-Formyl-L-glutamate + H2O <=> Formate + L-Glutamate (R00525, EC 3.5.1.68). Catalysed by N-formylglutamate deformylase: hutG (NCGM1900_5848).
* Alternative to steps 4-5: N-Formimino-L-glutamate <=> L-Glutamate. N-Formimino-L-glutamate + H2O <=> L-Glutamate + Formamide (R02285, EC 3.5.3.8). Catalysed by formiminoglutamase: hutG (NCGM1900_3128).

## Threonine biosynthesis, aspartate => homoserine => threonine (module M00018, complete in this genome)
(1) L-Aspartate <=> 4-Phospho-L-aspartate. Reaction R00480 (lysC), as in step 1 of module M00016.
(2) 4-Phospho-L-aspartate <=> L-Aspartate 4-semialdehyde. Reaction R02291 (asd), as in step 2 of module M00016.
(3) L-Aspartate 4-semialdehyde <=> L-Homoserine. L-Homoserine + NAD+ <=> L-Aspartate 4-semialdehyde + NADH + H+ (R01773, EC 1.1.1.3). Catalysed by homoserine dehydrogenase: hom (NCGM1900_1249). Alternatively: L-Homoserine + NADP+ <=> L-Aspartate 4-semialdehyde + NADPH + H+ (R01775, EC 1.1.1.3). Catalysed by homoserine dehydrogenase: hom.
